Model Exported from COBRA Toolbox (emilpaulitz/PCM): Pyruvate metabolism
Organism: Arabidopsis thaliana
20 reactions and 21 genes.

1. (S)-Malate:NADP+ oxidoreductase(oxaloacetate-decarboxylating) (R00216), EC 1.1.1.40
   NADP+ + Malate => NADPH + CO2, carbon dioxide + Pyruvate  (chloroplast)
   Genes: LOC100832025 or lcl_NC_016132.3_prot_XP_024314475.1_6472

2. pyruvate:pyruvate acetaldehydetransferase (decarboxylating); (R00006), EC 2.2.1.6
   2 Pyruvate + H+, proton => CO2, carbon dioxide + 2-Acetolactate  (chloroplast)
   Genes: LOC100828918 or LOC100838649

3. ATP:pyruvate,phosphate phosphotransferase (R00206), EC 2.7.9.1
   Adenosine 5-triphosphate + Orthophosphate + Pyruvate => Diphosphate, Pyrophosphate + Adenosine 5-monophosphate + Phosphoenolpyruvate + H+, proton  (chloroplast)
   Genes: LOC100840523 or lcl_NC_016132.3_prot_XP_003568470.1_3688 or lcl_NC_016132.3_prot_XP_010231385.1_3687 or lcl_NC_016132.3_prot_XP_010231386.1_3689

4. acetyl adenylate:CoA acetyltransferase (R00236), EC 6.2.1.1
   CoA + Acetyl adenylate <=> Adenosine 5-monophosphate + [FA0705] CoA 2:0 [Acetyl coenzyme A] + 2 H+, proton  (chloroplast)
   Genes: LOC100827025 or lcl_NC_016133.3_prot_XP_003575051.1_6170 or lcl_NC_016135.3_prot_XP_003579666.1_923

5. acetyl-CoA:3-methyl-2-oxobutanoate C-acetyltransferase (thioester-hydrolysing, carboxymethyl-forming); (R01213), EC 2.3.3.13
   H2O, water + [FA0705] CoA 2:0 [Acetyl coenzyme A] + 3-Methyl-2-oxobutanoate => CoA + H+, proton + alpha-Isopropylmalate  (chloroplast)
   Genes: LOC100832390

6. oxaloacetate carboxy-lyase (pyruvate-forming) (R00217), EC 1.1.1.38, 1.1.1.40, 4.1.1.112
   Oxaloacetate + H+, proton => CO2, carbon dioxide + Pyruvate  (chloroplast)
   Genes: lcl_NC_016132.3_prot_XP_024314475.1_6472

7. ATP:pyruvate,water phosphotransferase (R00199), EC 2.7.9.2
   H2O, water + Adenosine 5-triphosphate + Pyruvate => Orthophosphate + Adenosine 5-monophosphate + Phosphoenolpyruvate + 2 H+, proton  (chloroplast)
   Genes: GRMZM2G412611_T01.CDS
   Note: Evidence and GPR from Uniprot or BRENDA

8. ATP:acetate adenylyltransferase (R00316), EC 6.2.1.1
   Adenosine 5-triphosphate + Acetate + 2 H+, proton <=> Diphosphate, Pyrophosphate + Acetyl adenylate  (chloroplast)
   Genes: LOC100827025 or lcl_NC_016133.3_prot_XP_003575051.1_6170 or lcl_NC_016135.3_prot_XP_003579666.1_923

9. (S)-malate:NADP+ oxidoreductase (R00343), EC 1.1.1.82
   NADP+ + Malate <=> NADPH + Oxaloacetate + H+, proton  (chloroplast)
   Genes: lcl_NC_016133.3_prot_XP_003573213.1_1739

10. phosphate:oxaloacetate carboxy-lyase (adding phosphate;phosphoenolpyruvate-forming) (R00345), EC 4.1.1.31
   Orthophosphate + Oxaloacetate + H+, proton => H2O, water + CO2, carbon dioxide + Phosphoenolpyruvate  (chloroplast)
   Note: Imported from aragem model, gpr from Uniprot

11. acetaldehyde:NAD+ oxidoreductase (R00710), EC 1.2.1.3, 1.2.1.5
   H2O, water + NAD+ + Acetaldehyde => NADH + Acetate + 2 H+, proton  (chloroplast)
   Genes: ALDH3I1
   Note: Imported from aragem model, gpr from Uniprot

12. (R)-S-Lactoylglutathione methylglyoxal-lyase (isomerizing) (R02530), EC 4.4.1.5
   (R)-S-Lactoylglutathione <=> Glutathione + H+, proton + Methylglyoxal  (chloroplast)
   Genes: AT1G67280

13. acetaldehyde:NAD+ oxidoreductase (CoA-acetylating) (R00228), EC 1.2.1.10
   NAD+ + CoA + Acetaldehyde <=> NADH + [FA0705] CoA 2:0 [Acetyl coenzyme A] + H+, proton  (chloroplast)
   Note: Imported from aragem model, gpr from Uniprot

14. pyruvaldehyde:NAD+ oxidoreductase; (R00203), EC 1.2.1.22, 1.2.1.23
   H2O, water + NAD+ + Methylglyoxal => NADH + Pyruvate + 2 H+, proton  (chloroplast)
   Genes: GRMZM2G060800_T02.CDS or GRMZM2G060800_T01.CDS
   Note: Evidence and GPR from Uniprot or BRENDA

15. pyruvate:carbon-dioxide ligase (ADP-forming) (R00344), EC 6.4.1.1
   Adenosine 5-triphosphate + Pyruvate + Bicarbonate => Adenosine 5-diphosphate + Orthophosphate + Oxaloacetate + H+, proton  (chloroplast)
   Genes: Potri.010G183200 or Potri.008G074100
   Note: Evidence and GPR from Uniprot or BRENDA

16. 2-oxopropanal:NADP+ oxidoreductase (R00205), EC 1.2.1.49
   H2O, water + NADP+ + Methylglyoxal => NADPH + Pyruvate + 2 H+, proton  (chloroplast)
   Genes: GRMZM2G060800_T02.CDS or GRMZM2G060800_T01.CDS
   Note: Evidence and GPR from Uniprot or BRENDA

17. acetaldehyde:NADP+ oxidoreductase (R00711), EC 1.2.1.4, 1.2.1.5
   H2O, water + NADP+ + Acetaldehyde => NADPH + Acetate + 2 H+, proton  (chloroplast)
   Note: Imported from aragem model, gpr from Uniprot

18. (S)-malate hydro-lyase (fumarate-forming) (R01082), EC 4.2.1.2
   Malate <=> H2O, water + Fumarate  (chloroplast)
   Genes: A0A178U603
   Note: Imported from aragem model, gpr from Uniprot

19. succinate:quinone oxidoreductase (R02164), EC 1.3.5.1
   Quinone + Succinate => 2 H+, proton + Fumarate + Hydroquinone  (chloroplast)
   Note: Imported from aragem model, gpr from Uniprot

20. (S)-malate:NAD+ oxidoreductase (decarboxylating) (R00214), EC 1.1.1.38, 1.1.1.39
   NAD+ + Malate => NADH + CO2, carbon dioxide + Pyruvate  (chloroplast)
   Note: Imported from aragem model, gpr from Uniprot

Genes: LOC100828918, LOC100838649, LOC100840523, lcl_NC_016132.3_prot_XP_003568470.1_3688, lcl_NC_016132.3_prot_XP_010231385.1_3687, lcl_NC_016132.3_prot_XP_010231386.1_3689, LOC100832025, lcl_NC_016132.3_prot_XP_024314475.1_6472, LOC100827025, lcl_NC_016133.3_prot_XP_003575051.1_6170, lcl_NC_016135.3_prot_XP_003579666.1_923, lcl_NC_016133.3_prot_XP_003573213.1_1739, LOC100832390, ALDH3I1, AT1G67280, A0A178U603, GRMZM2G060800_T02.CDS, GRMZM2G060800_T01.CDS, GRMZM2G412611_T01.CDS, Potri.010G183200, Potri.008G074100